A KEGG organism pathway
Organism: Biomphalaria glabrata (bloodfluke planorb) (Eukaryotes > Animals > other Protostomes > Mollusks)
Projected from a reference pathway through KEGG orthologs, so not all of it need apply to this organism.
Only part of this genome's gene assignments is listed here. (part 3 of 10)

[Reaction sequence 20]
(1) 2-Oxoglutarate + Enzyme N6-(lipoyl)lysine => [Dihydrolipoyllysine-residue succinyltransferase] S-succinyldihydrolipoyllysine. 2-Oxoglutarate + Thiamin diphosphate <=> 3-Carboxy-1-hydroxypropyl-ThPP + CO2 (R00621, EC 1.2.4.2). Catalysed by 2-oxoglutarate dehydrogenase E1 component: 106072020. Then: 3-Carboxy-1-hydroxypropyl-ThPP + Enzyme N6-(lipoyl)lysine <=> [Dihydrolipoyllysine-residue succinyltransferase] S-succinyldihydrolipoyllysine + Thiamin diphosphate (R03316, EC 1.2.4.2). Catalysed by 2-oxoglutarate dehydrogenase E1 component: 106072020. Alternatively: 2-Oxoglutarate + Enzyme N6-(lipoyl)lysine <=> [Dihydrolipoyllysine-residue succinyltransferase] S-succinyldihydrolipoyllysine + CO2 (R01700, EC 1.2.4.2). Catalysed by 2-oxoglutarate dehydrogenase E1 component: 106072020.
(2) [Dihydrolipoyllysine-residue succinyltransferase] S-succinyldihydrolipoyllysine => Succinyl-CoA + Enzyme N6-(dihydrolipoyl)lysine. Succinyl-CoA + Enzyme N6-(dihydrolipoyl)lysine <=> CoA + [Dihydrolipoyllysine-residue succinyltransferase] S-succinyldihydrolipoyllysine (R02570, EC 2.3.1.61). Catalysed by 2-oxoglutarate dehydrogenase E2 component (dihydrolipoamide succinyltransferase): 106065050.
(3) Enzyme N6-(dihydrolipoyl)lysine <=> Enzyme N6-(lipoyl)lysine. Reaction R07618 (106077300), as in step 7 of reaction sequence 9.
(4) Succinyl-CoA <=> Succinate. GTP + Succinate + CoA <=> GDP + Orthophosphate + Succinyl-CoA (R00432, EC 6.2.1.4). Catalysed by succinyl-CoA synthetase alpha subunit: 106073716; succinyl-CoA synthetase beta subunit: 106056556, 106062735, 106075844. Alternatively: ITP + Succinate + CoA <=> IDP + Orthophosphate + Succinyl-CoA (R00727, EC 6.2.1.4). Catalysed by succinyl-CoA synthetase alpha subunit: 106073716; succinyl-CoA synthetase beta subunit: 106056556, 106062735, 106075844.
(5) Succinate <=> Fumarate. Quinone + Succinate <=> Hydroquinone + Fumarate (R02164, EC 1.3.5.1). Catalysed by succinate dehydrogenase (ubiquinone) flavoprotein subunit: 106080325; succinate dehydrogenase (ubiquinone) iron-sulfur subunit: 106076770; succinate dehydrogenase (ubiquinone) cytochrome b560 subunit: 106055175; succinate dehydrogenase (ubiquinone) membrane anchor subunit: 106060370.
(6) Fumarate <=> (S)-Malate. (S)-Malate <=> Fumarate + H2O (R01082, EC 4.2.1.2). Catalysed by fumarate hydratase, class I: 106066837; fumarate hydratase, class II: 106057122.
(7) (S)-Malate <=> Oxaloacetate. (S)-Malate + NAD+ <=> Oxaloacetate + NADH + H+ (R00342, EC 1.1.1.37). Catalysed by malate dehydrogenase: 106054412, 106056875; malate dehydrogenase: 106067662.

[Reaction sequence 21 (genes listed for only part of it)]
(1) UDP-glucose <=> UDP-glucuronate. Reaction R00286 (106064421), as in step 2 of reaction sequence 16.
(2) UDP-glucuronate <=> beta-D-Glucuronoside. Reaction R01383 (106050234, 106050632, 106050670, 106052559, 106053321, 106054030, 106058445, 106061084, 106062508, 106063962, 106063964, 106068208), as in step 3 of reaction sequence 16.
(3) beta-D-Glucuronoside <=> D-Glucuronate. Reaction R01478 (106061342), as in step 4 of reaction sequence 16.
(4) D-Glucuronate <=> L-Gulonate. Reaction R01481 (106057195), as in step 5 of reaction sequence 16.
(5) L-Gulonate <=> 3-Dehydro-L-gulonate. Reaction R02640.
(6) 3-Dehydro-L-gulonate <=> L-Xylulose. Reaction R01905.
(7) L-Xylulose <=> Xylitol. Xylitol + NADP+ <=> L-Xylulose + NADPH + H+ (R01904, EC 1.1.1.10). Catalysed by L-xylulose reductase: 106060031.
(8) Xylitol <=> D-Xylulose. Reaction R01896.
(9) D-Xylulose <=> D-Xylulose 5-phosphate. ATP + D-Xylulose <=> ADP + D-Xylulose 5-phosphate (R01639, EC 2.7.1.17). Catalysed by xylulokinase: 106065671.

[Reaction sequence 22 (genes listed for only part of it)]
(1) Heparan sulfate <=> (GlcA)2 (GlcN)1 (GlcNAc)1 (LIdoA)1 (S)4. Heparan sulfate + H2O <=> Heparan sulfate + G13034 (R07811, EC 3.2.1.166). Catalysed by heparanase: 106057424.
(2) (GlcA)2 (GlcN)1 (GlcNAc)1 (LIdoA)1 (S)4 <=> (GlcA)2 (GlcN)1 (GlcNAc)1 (LIdoA)1 (S)3. G13034 + H2O <=> G13035 + Sulfate (R07812, EC 3.1.6.13). Catalysed by iduronate 2-sulfatase: 106063888.
(3) (GlcA)2 (GlcN)1 (GlcNAc)1 (LIdoA)1 (S)3 <=> (GlcA)2 (GlcN)1 (GlcNAc)1 (S)3. G13035 + H2O <=> G13036 + L-Iduronic acid (R07813, EC 3.2.1.76). Catalysed by L-iduronidase: 106079208.
(4) (GlcA)2 (GlcN)1 (GlcNAc)1 (S)3 <=> (GlcA)2 (GlcN)1 (GlcNAc)1 (S)2. Reaction R07814.
(5) (GlcA)2 (GlcN)1 (GlcNAc)1 (S)2 <=> (GlcA)2 (GlcNAc)2 (S)2. Reaction R07815.
(6) (GlcA)2 (GlcNAc)2 (S)2 <=> (GlcA)2 (GlcNAc)1 (S)2. G13038 + H2O <=> G13039 + N-Acetyl-D-glucosamine (R07816, EC 3.2.1.50). Catalysed by alpha-N-acetylglucosaminidase: 106064969, 106064972.
(7) (GlcA)2 (GlcNAc)1 (S)2 <=> (GlcA)2 (GlcNAc)1 (S)1. Reaction R07817.
(8) (GlcA)2 (GlcNAc)1 (S)1 <=> (GlcA)1 (GlcNAc)1 (S)1. G13040 + H2O <=> G09660 + D-Glucuronate (R07818, EC 3.2.1.31). Catalysed by beta-glucuronidase: 106061342.
(9) (GlcA)1 (GlcNAc)1 (S)1 <=> (GlcA)1 (GlcNAc)1. G09660 + H2O <=> G02632 + Sulfate (R07819, EC 3.1.6.14). Catalysed by N-acetylglucosamine-6-sulfatase: 106054326.

[Reaction sequence 23]
(1) GTP <=> Formamidopyrimidine nucleoside triphosphate. GTP + H2O <=> Formamidopyrimidine nucleoside triphosphate (R00428, EC 3.5.4.16). Catalysed by GTP cyclohydrolase IA: 106057118, 106059893.
(2) Formamidopyrimidine nucleoside triphosphate <=> 2,5-Diaminopyrimidine nucleoside triphosphate. Formamidopyrimidine nucleoside triphosphate + H2O <=> 2,5-Diaminopyrimidine nucleoside triphosphate + Formate (R05046, EC 3.5.4.16). Catalysed by GTP cyclohydrolase IA: 106057118, 106059893.
(3) 2,5-Diaminopyrimidine nucleoside triphosphate <=> 2,5-Diamino-6-(5'-triphosphoryl-3',4'-trihydroxy-2'-oxopentyl)-amino-4-oxopyrimidine (R05048, EC 3.5.4.16). Catalysed by GTP cyclohydrolase IA: 106057118, 106059893.
(4) 2,5-Diamino-6-(5'-triphosphoryl-3',4'-trihydroxy-2'-oxopentyl)-amino-4-oxopyrimidine <=> 7,8-Dihydroneopterin 3'-triphosphate. 7,8-Dihydroneopterin 3'-triphosphate + H2O <=> 2,5-Diamino-6-(5'-triphosphoryl-3',4'-trihydroxy-2'-oxopentyl)-amino-4-oxopyrimidine (R04639, EC 3.5.4.16). Catalysed by GTP cyclohydrolase IA: 106057118, 106059893.
(5) 7,8-Dihydroneopterin 3'-triphosphate <=> 6-Pyruvoyltetrahydropterin. 7,8-Dihydroneopterin 3'-triphosphate <=> 6-Pyruvoyltetrahydropterin + Triphosphate (R04286, EC 4.2.3.12). Catalysed by 6-pyruvoyltetrahydropterin/6-carboxytetrahydropterin synthase: 106052289.
(6) 6-Pyruvoyltetrahydropterin <=> Tetrahydrobiopterin. Tetrahydrobiopterin + 2 NADP+ <=> 6-Pyruvoyltetrahydropterin + 2 NADPH + 2 H+ (R08208, EC 1.1.1.153). Catalysed by sepiapterin reductase: 106078333.

[Reaction sequence 24]
(1) UDP <=> dUDP. Reaction R02018 (106058807, 106058826, 106067401), as in step 7 of reaction sequence 11.
(2) dUDP <=> dUTP. Reaction R02331 (106057656, 106065215, 106070048, 106064580), as in step 8 of reaction sequence 11.
(3) dUTP <=> dUMP. dUTP + H2O <=> dUMP + Diphosphate (R02100, EC 3.6.1.23). Catalysed by dUTP diphosphatase: 106066705.
(4) dUMP <=> dTMP. dUMP + 5,10-Methylenetetrahydrofolate <=> Dihydrofolate + dTMP (R02101, EC 2.1.1.45). Catalysed by thymidylate synthase: 106068670.
(5) dTMP <=> dTDP. ATP + dTMP <=> ADP + dTDP (R02094, EC 2.7.4.9). Catalysed by dTMP kinase: 106077767.
(6) dTDP <=> dTTP. ATP + dTDP <=> ADP + dTTP (R02093, EC 2.7.4.6). Catalysed by nucleoside-diphosphate kinase: 106057656, 106065215, 106070048; adenylate/nucleoside-diphosphate kinase: 106064580.

[Reaction sequence 25]
(1) IMP <=> Xanthosine 5'-phosphate. IMP + NAD+ + H2O <=> Xanthosine 5'-phosphate + NADH + H+ (R01130, EC 1.1.1.205). Catalysed by IMP dehydrogenase: 106054122.
(2) Xanthosine 5'-phosphate <=> GMP. ATP + Xanthosine 5'-phosphate + Ammonia <=> AMP + Diphosphate + GMP (R01230, EC 6.3.5.2). Catalysed by GMP synthase (glutamine-hydrolysing): 106066402. Alternatively: ATP + Xanthosine 5'-phosphate + L-Glutamine + H2O <=> AMP + Diphosphate + GMP + L-Glutamate (R01231, EC 6.3.5.2). Catalysed by GMP synthase (glutamine-hydrolysing): 106066402.
(3) GMP <=> GDP. ATP + GMP <=> ADP + GDP (R00332, EC 2.7.4.8). Catalysed by guanylate kinase: 106068790.
(4) GDP <=> GTP. ATP + GDP <=> ADP + GTP (R00330, EC 2.7.4.6). Catalysed by nucleoside-diphosphate kinase: 106057656, 106065215, 106070048; adenylate/nucleoside-diphosphate kinase: 106064580.

[Reaction sequence 26]
(1) UMP <=> UDP. ATP + UMP <=> ADP + UDP (R00158, EC 2.7.4.14). Catalysed by UMP-CMP kinase: 106070877.
(2) UDP <=> UTP. ATP + UDP <=> ADP + UTP (R00156, EC 2.7.4.6). Catalysed by nucleoside-diphosphate kinase: 106057656, 106065215, 106070048; adenylate/nucleoside-diphosphate kinase: 106064580.
(3) UTP <=> CTP. ATP + UTP + Ammonia <=> ADP + Orthophosphate + CTP (R00571, EC 6.3.4.2). Catalysed by CTP synthase: 106072240. Alternatively: ATP + UTP + L-Glutamine + H2O <=> ADP + Orthophosphate + CTP + L-Glutamate (R00573, EC 6.3.4.2). Catalysed by CTP synthase: 106072240.
(4) CTP <=> CDP. ATP + CDP <=> ADP + CTP (R00570, EC 2.7.4.6). Catalysed by nucleoside-diphosphate kinase: 106057656, 106065215, 106070048; adenylate/nucleoside-diphosphate kinase: 106064580.

[Reaction sequence 27]
(1) Pantothenate <=> D-4'-Phosphopantothenate. ATP + Pantothenate <=> ADP + D-4'-Phosphopantothenate (R03018, EC 2.7.1.33). Catalysed by type II pantothenate kinase: 106075007.
(2) D-4'-Phosphopantothenate <=> (R)-4'-Phosphopantothenoyl-L-cysteine. ATP + D-4'-Phosphopantothenate + L-Cysteine <=> AMP + Diphosphate + (R)-4'-Phosphopantothenoyl-L-cysteine (R04230, EC 6.3.2.51). Catalysed by phosphopantothenate---cysteine ligase (ATP): 106067959.
(3) (R)-4'-Phosphopantothenoyl-L-cysteine <=> Pantetheine 4'-phosphate. (R)-4'-Phosphopantothenoyl-L-cysteine <=> Pantetheine 4'-phosphate + CO2 (R03269, EC 4.1.1.36). Catalysed by phosphopantothenoylcysteine decarboxylase: 106074913.
(4) Pantetheine 4'-phosphate <=> Dephospho-CoA. ATP + Pantetheine 4'-phosphate <=> Diphosphate + Dephospho-CoA (R03035, EC 2.7.7.3). Catalysed by phosphopantetheine adenylyltransferase / dephospho-CoA kinase: 106072612.
(5) Dephospho-CoA <=> CoA. ATP + Dephospho-CoA <=> ADP + CoA (R00130, EC 2.7.1.24). Catalysed by phosphopantetheine adenylyltransferase / dephospho-CoA kinase: 106072612.

[Reaction sequence 28]
(1) (Glc)3 (GlcNAc)2 (Man)9 (Asn)1 <=> (Glc)2 (GlcNAc)2 (Man)9 (Asn)1. H2O + G00009 <=> beta-D-Glucose + G00171 (R05979, EC 3.2.1.106). Catalysed by mannosyl-oligosaccharide glucosidase: 106074605.
(2) (Glc)2 (GlcNAc)2 (Man)9 (Asn)1 <=> (Glc)1 (GlcNAc)2 (Man)9 (Asn)1. H2O + G00171 <=> D-Glucose + G00010 (R05980, EC 3.2.1.207). Catalysed by mannosyl-oligosaccharide alpha-1,3-glucosidase: 106067511.
(3) (Glc)1 (GlcNAc)2 (Man)9 (Asn)1 <=> (GlcNAc)2 (Man)9 (Asn)1. H2O + G00010 <=> D-Glucose + G00011 (R05981, EC 3.2.1.207). Catalysed by mannosyl-oligosaccharide alpha-1,3-glucosidase: 106067511.
(4) (GlcNAc)2 (Man)9 (Asn)1 <=> (GlcNAc)2 (Man)8 (Asn)1. H2O + G00011 <=> D-Mannose + G10694 (R06722, EC 3.2.1.209). Catalysed by endoplasmic reticulum Man9GlcNAc2 1,2-alpha-mannosidase: 106053864.
(5) (GlcNAc)2 (Man)8 (Asn)1 <=> (GlcNAc)2 (Man)5 (Asn)1. G10694 + 3 H2O <=> G00012 + 3 D-Mannose (R12479, EC 3.2.1.113). Catalysed by mannosyl-oligosaccharide alpha-1,2-mannosidase: 106052638.

[Reaction sequence 29 (genes listed for only part of it)]
(1) Keratan sulfate <=> (Gal)2 (GlcNAc)2 (S)3. Reaction R07805.
(2) (Gal)2 (GlcNAc)2 (S)3 <=> (Gal)2 (GlcNAc)2 (S)2. G01945 + H2O <=> G01977 + Sulfate (R07806, EC 3.1.6.4). Catalysed by N-acetylgalactosamine-6-sulfatase: 106058711.
(3) (Gal)2 (GlcNAc)2 (S)2 <=> (Gal)1 (GlcNAc)2 (S)2. G01977 + H2O <=> G13073 + D-Galactose (R07807, EC 3.2.1.23). Catalysed by beta-galactosidase: 106062646.
(4) (Gal)1 (GlcNAc)2 (S)2 <=> (Gal)1 (GlcNAc)2 (S)1. G13073 + H2O <=> G13074 + Sulfate (R07808, EC 3.1.6.14). Catalysed by N-acetylglucosamine-6-sulfatase: 106054326.
(5) (Gal)1 (GlcNAc)2 (S)1 <=> (Gal)1 (GlcNAc)1 (S)1. G13074 + H2O <=> G01391 + N-Acetyl-D-glucosamine (R07809, EC 3.2.1.52). Catalysed by hexosaminidase: 106055839, 106055840, 106061658, 106062637, 106064615, 106069853, 106078619, 106078626, 106078628.
* Alternative to steps 4-5: (Gal)1 (GlcNAc)2 (S)2 <=> (Gal)1 (GlcNAc)1 (S)1. G13073 + H2O <=> G01391 + N-Acetyl-D-glucosamine 6-sulfate (R07810, EC 3.2.1.52). Catalysed by hexosaminidase: 106055839, 106055840, 106061658, 106062637, 106064615, 106069853, 106078619, 106078626, 106078628.

[Reaction sequence 30]
(1) IMP <=> N6-(1,2-Dicarboxyethyl)-AMP. GTP + IMP + L-Aspartate <=> GDP + Orthophosphate + N6-(1,2-Dicarboxyethyl)-AMP (R01135, EC 6.3.4.4). Catalysed by adenylosuccinate synthase: 106057235.
(2) N6-(1,2-Dicarboxyethyl)-AMP <=> AMP. N6-(1,2-Dicarboxyethyl)-AMP <=> Fumarate + AMP (R01083, EC 4.3.2.2). Catalysed by adenylosuccinate lyase: 106056258.
(3) AMP => ADP. ATP + AMP <=> 2 ADP (R00127, EC 2.7.4.3). Catalysed by adenylate kinase: 106058474, 106061869, 106065688; adenylate kinase: 106061602; adenylate/nucleoside-diphosphate kinase: 106064580. Alternatively: Nucleoside triphosphate + AMP <=> NDP + ADP (R00333, EC 2.7.4.10). Catalysed by nucleoside-triphosphate--adenylate kinase: 106053153.
(4) ADP <=> ATP. ATP + NDP <=> ADP + Nucleoside triphosphate (R00331, EC 2.7.4.6). Catalysed by nucleoside-diphosphate kinase: 106057656, 106065215, 106070048; adenylate/nucleoside-diphosphate kinase: 106064580.

[Reaction sequence 31]
(1) 1-Phosphatidyl-D-myo-inositol <=> 1-Phosphatidyl-1D-myo-inositol 4-phosphate. ATP + 1-Phosphatidyl-D-myo-inositol <=> ADP + 1-Phosphatidyl-1D-myo-inositol 4-phosphate (R03361, EC 2.7.1.67). Catalysed by phosphatidylinositol 4-kinase A: 106068000; phosphatidylinositol 4-kinase type 2: 106061101; phosphatidylinositol 4-kinase B: 106051947.
(2) 1-Phosphatidyl-1D-myo-inositol 4-phosphate <=> 1-Phosphatidyl-D-myo-inositol 4,5-bisphosphate. ATP + 1-Phosphatidyl-1D-myo-inositol 4-phosphate <=> ADP + 1-Phosphatidyl-D-myo-inositol 4,5-bisphosphate (R03469, EC 2.7.1.68). Catalysed by 1-phosphatidylinositol-4-phosphate 5-kinase: 106061274; phosphatidylinositol-4-phosphate 5-kinase-like protein 1: 106066843.
(3) 1-Phosphatidyl-D-myo-inositol 4,5-bisphosphate <=> D-myo-Inositol 1,4,5-trisphosphate. 1-Phosphatidyl-D-myo-inositol 4,5-bisphosphate + H2O <=> D-myo-Inositol 1,4,5-trisphosphate + 1,2-Diacyl-sn-glycerol (R03435, EC 3.1.4.11). Catalysed by phosphatidylinositol phospholipase C, gamma-1: 106062205; phosphatidylinositol phospholipase C, delta: 106074676; phosphatidylinositol phospholipase C, beta: 106058385, 106069940; phosphatidylinositol phospholipase C, gamma-2: 106070801; phosphatidylinositol phospholipase C, epsilon: 106080104.
(4) D-myo-Inositol 1,4,5-trisphosphate <=> 1D-myo-Inositol 1,3,4,5-tetrakisphosphate. ATP + D-myo-Inositol 1,4,5-trisphosphate <=> ADP + 1D-myo-Inositol 1,3,4,5-tetrakisphosphate (R03433, EC 2.7.1.127). Catalysed by 1D-myo-inositol-triphosphate 3-kinase: 106060110.

[Reaction sequence 32]
(1) [Protein]-L-serine <=> (Xyl)1 (Ser)1. UDP-D-xylose + [Protein]-L-serine <=> UDP + G00154 (R05925, EC 2.4.2.26). Catalysed by protein xylosyltransferase: 106050394.
(2) (Xyl)1 (Ser)1 <=> (Gal)1 (Xyl)1 (Ser)1. UDP-D-galactose + G00154 <=> UDP + G00155 (R05926, EC 2.4.1.133). Catalysed by xylosylprotein 4-beta-galactosyltransferase: 106059572.
(3) (Gal)1 (Xyl)1 (Ser)1 <=> (Gal)2 (Xyl)1 (Ser)1. UDP-D-galactose + G00155 <=> UDP + G00156 (R05927, EC 2.4.1.134). Catalysed by galactosylxylosylprotein 3-beta-galactosyltransferase: 106065403.
(4) (Gal)2 (Xyl)1 (Ser)1 <=> (Gal)2 (GlcA)1 (Xyl)1 (Ser)1. UDP-D-glucuronate + G00156 <=> UDP + G00157 (R05928, EC 2.4.1.135). Catalysed by galactosylgalactosylxylosylprotein 3-beta-glucuronosyltransferase 3: 106062171, 106062172, 106075993.

[Reaction sequence 33 (genes listed for only part of it)]
(1) L-Histidine <=> Urocanate. L-Histidine <=> Urocanate + Ammonia (R01168, EC 4.3.1.3). Catalysed by histidine ammonia-lyase: 106071970.
(2) Urocanate <=> 4-Imidazolone-5-propanoate. 4-Imidazolone-5-propanoate <=> Urocanate + H2O (R02914, EC 4.2.1.49). Catalysed by urocanate hydratase: 106054058.
(3) 4-Imidazolone-5-propanoate <=> N-Formimino-L-glutamate. 4-Imidazolone-5-propanoate + H2O <=> N-Formimino-L-glutamate (R02288, EC 3.5.2.7). Catalysed by imidazolonepropionase: 106071962.
(4) N-Formimino-L-glutamate <=> N-Formyl-L-glutamate. Reaction R02286.
(5) N-Formyl-L-glutamate <=> L-Glutamate. Reaction R00525.
* Alternative to steps 4-5: N-Formimino-L-glutamate <=> L-Glutamate. 5-Formiminotetrahydrofolate + L-Glutamate <=> Tetrahydrofolate + N-Formimino-L-glutamate (R02287, EC 2.1.2.5). Catalysed by glutamate formiminotransferase / formiminotetrahydrofolate cyclodeaminase: 106070973.

[Reaction sequence 34 (genes listed for only part of it)]
(1) Oxaloacetate + Acetyl-CoA <=> Citrate. Citrate + CoA <=> Acetyl-CoA + H2O + Oxaloacetate (R00351, EC 2.3.3.1). Catalysed by citrate synthase: 106053094.
(2) Citrate <=> Isocitrate. Reaction R01325 then R01900 or R01324.
(3) Isocitrate <=> 2-Oxoglutarate. Isocitrate + NADP+ <=> Oxalosuccinate + NADPH + H+ (R01899, EC 1.1.1.42). Catalysed by isocitrate dehydrogenase: 106060481. Then: Oxalosuccinate <=> 2-Oxoglutarate + CO2 (R00268, EC 1.1.1.42). Catalysed by isocitrate dehydrogenase: 106060481. Alternatively: Isocitrate + NADP+ <=> 2-Oxoglutarate + CO2 + NADPH + H+ (R00267, EC 1.1.1.42). Catalysed by isocitrate dehydrogenase: 106060481.

[Reaction sequence 35]
(1) Glycine + Lipoylprotein <=> [Protein]-S8-aminomethyldihydrolipoyllysine + CO2 (R03425, EC 1.4.4.2). Catalysed by glycine cleavage system P protein (glycine dehydrogenase): 106064339.
(2) [Protein]-S8-aminomethyldihydrolipoyllysine + Tetrahydrofolate <=> Dihydrolipoylprotein + 5,10-Methylenetetrahydrofolate + Ammonia (R04125, EC 2.1.2.10). Catalysed by glycine cleavage system T protein (aminomethyltransferase): 106075530, 106078919.
(3) Dihydrolipoylprotein <=> Lipoylprotein. Dihydrolipoylprotein + NAD+ <=> Lipoylprotein + NADH + H+ (R03815, EC 1.8.1.4). Catalysed by dihydrolipoyl dehydrogenase: 106077300.
(4) From the substrate of step 2: Glycine + Tetrahydrofolate <=> Ammonia + 5,10-Methylenetetrahydrofolate. Glycine + Tetrahydrofolate + NAD+ <=> 5,10-Methylenetetrahydrofolate + Ammonia + CO2 + NADH + H+ (R01221, EC 1.4.1.27). Catalysed by glycine cleavage system P protein (glycine dehydrogenase): 106064339; dihydrolipoyl dehydrogenase: 106077300; glycine cleavage system T protein (aminomethyltransferase): 106075530, 106078919; glycine cleavage system H protein: 106070635.

[Reaction sequence 36]
(1) D-Galactose <=> alpha-D-Galactose (R10619, EC 5.1.3.3). Catalysed by aldose 1-epimerase: 106057218, 106057219, 106057241.
(2) alpha-D-Galactose <=> alpha-D-Galactose 1-phosphate. ATP + alpha-D-Galactose <=> ADP + alpha-D-Galactose 1-phosphate (R01092, EC 2.7.1.6). Catalysed by galactokinase: 106071277.
(3) alpha-D-Galactose 1-phosphate + UDP-glucose <=> UDP-alpha-D-galactose + D-Glucose 1-phosphate. UDP-glucose + alpha-D-Galactose 1-phosphate <=> D-Glucose 1-phosphate + UDP-alpha-D-galactose (R00955, EC 2.7.7.12). Catalysed by UDPglucose--hexose-1-phosphate uridylyltransferase: 106054589.
(4) UDP-alpha-D-galactose <=> UDP-glucose. UDP-glucose <=> UDP-alpha-D-galactose (R00291, EC 5.1.3.2). Catalysed by UDP-glucose 4-epimerase: 106060270, 106064334.

[Reaction sequence 37 (genes listed for only part of it)]
(1) Dermatan sulfate <=> (GalNAc)2 (GlcA)1 (LIdoA)1 (S)3. Reaction R07820.
(2) (GalNAc)2 (GlcA)1 (LIdoA)1 (S)3 <=> (GalNAc)2 (GlcA)1 (LIdoA)1 (S)2. G13041 + H2O <=> G13042 + Sulfate (R07821, EC 3.1.6.13). Catalysed by iduronate 2-sulfatase: 106063888.
(3) (GalNAc)2 (GlcA)1 (LIdoA)1 (S)2 <=> (GalNAc)2 (GlcA)1 (S)2. G13042 + H2O <=> G12336 + L-Iduronic acid (R07822, EC 3.2.1.76). Catalysed by L-iduronidase: 106079208.
(4) (GalNAc)2 (GlcA)1 (S)2 <=> (GalNAc)2 (GlcA)1 (S)1. G12336 + H2O <=> G13043 + Sulfate (R07823, EC 3.1.6.12). Catalysed by arylsulfatase B: 106060780.
(5) (GalNAc)2 (GlcA)1 (S)1 <=> DWA-2. G13043 + H2O <=> DWA-2 + N-Acetylgalactosamine (R07824, EC 3.2.1.35). Catalysed by hyaluronoglucosaminidase: 106057545.

[Reaction sequence 38]
(1) Acetyl-CoA <=> Malonyl-CoA. ATP + Acetyl-CoA + HCO3- <=> ADP + Orthophosphate + Malonyl-CoA (R00742, EC 6.4.1.2). Catalysed by acetyl-CoA carboxylase / biotin carboxylase 1: 106052906.
(2) Malonyl-CoA <=> Malonyl-[acyl-carrier protein]. Malonyl-CoA + Acyl-carrier protein <=> CoA + Malonyl-[acyl-carrier protein] (R01626, EC 2.3.1.39, 2.3.1.85). Catalysed by [acyl-carrier-protein] S-malonyltransferase: 106063772; fatty acid synthase, animal type: 106063187.
(3) From the substrate of step 1: Acetyl-CoA <=> Acetyl-[acyl-carrier protein]. Acetyl-CoA + Acyl-carrier protein <=> CoA + Acetyl-[acyl-carrier protein] (R01624, EC 2.3.1.85). Catalysed by fatty acid synthase, animal type: 106063187.
(4) Acetyl-[acyl-carrier protein] + Malonyl-[acyl-carrier protein] <=> Acetoacetyl-[acp]. Reaction R04355 (106063187, 106063362), as in step 1 of reaction sequence 1.

[Reaction sequence 39]
(1) sn-Glycerol 3-phosphate <=> 1-Acyl-sn-glycerol 3-phosphate. sn-Glycerol 3-phosphate + Acyl-CoA <=> 1-Acyl-sn-glycerol 3-phosphate + CoA (R00851, EC 2.3.1.15). Catalysed by glycerol-3-phosphate O-acyltransferase 1/2: 106062028; glycerol-3-phosphate O-acyltransferase 3/4: 106051657.
(2) 1-Acyl-sn-glycerol 3-phosphate <=> Phosphatidate. Phosphatidate + CoA <=> 1-Acyl-sn-glycerol 3-phosphate + Acyl-CoA (R02241, EC 2.3.1.51). Catalysed by 1-acyl-sn-glycerol-3-phosphate acyltransferase: 106076431; lysophosphatidate acyltransferase: 106054537; lysocardiolipin and lysophospholipid acyltransferase: 106057034; lysophospholipid acyltransferase 1/2: 106068081, 106074044; lysophosphatidic acid acyltransferase / lysophosphatidylinositol acyltransferase: 106058685; lysophosphatidiate acyltransferase: 106071784.
(3) Phosphatidate <=> 1,2-Diacyl-sn-glycerol. Phosphatidate + H2O <=> 1,2-Diacyl-sn-glycerol + Orthophosphate (R02239, EC 3.1.3.4). Catalysed by phospholipid phosphatase: 106059929, 106062471, 106067304, 106067306, 106074124; phosphatidate phosphatase LPIN: 106055895.
(4) 1,2-Diacyl-sn-glycerol <=> Triacylglycerol. Triacylglycerol + CoA <=> 1,2-Diacyl-sn-glycerol + Acyl-CoA (R02251, EC 2.3.1.20). Catalysed by diacylglycerol O-acyltransferase 1: 106051926.

[Reaction sequence 40]
(1) D-Fructose 6-phosphate <=> D-Glucosamine 6-phosphate. L-Glutamine + D-Fructose 6-phosphate <=> L-Glutamate + D-Glucosamine 6-phosphate (R00768, EC 2.6.1.16). Catalysed by glutamine---fructose-6-phosphate transaminase (isomerizing): 106052123, 106067969.
(2) D-Glucosamine 6-phosphate <=> N-Acetyl-D-glucosamine 6-phosphate. Acetyl-CoA + D-Glucosamine 6-phosphate <=> CoA + N-Acetyl-D-glucosamine 6-phosphate (R02058, EC 2.3.1.4). Catalysed by glucosamine-phosphate N-acetyltransferase: 106069569.
(3) N-Acetyl-D-glucosamine 6-phosphate <=> N-Acetyl-alpha-D-glucosamine 1-phosphate (R08193, EC 5.4.2.3). Catalysed by phosphoacetylglucosamine mutase: 106063287.
(4) N-Acetyl-alpha-D-glucosamine 1-phosphate <=> UDP-N-acetyl-alpha-D-glucosamine. UTP + N-Acetyl-alpha-D-glucosamine 1-phosphate <=> Diphosphate + UDP-N-acetyl-alpha-D-glucosamine (R00416, EC 2.7.7.23). Catalysed by UDP-N-acetylglucosamine/UDP-N-acetylgalactosamine diphosphorylase: 106061083.

[Reaction sequence 41]
(1) 3-Phospho-D-glycerate <=> 3-Phosphonooxypyruvate. 3-Phospho-D-glycerate + NAD+ <=> 3-Phosphonooxypyruvate + NADH + H+ (R01513, EC 1.1.1.95). Catalysed by D-3-phosphoglycerate dehydrogenase / 2-oxoglutarate reductase: 106059569.
(2) 3-Phosphonooxypyruvate <=> O-Phospho-L-serine. O-Phospho-L-serine + 2-Oxoglutarate <=> 3-Phosphonooxypyruvate + L-Glutamate (R04173, EC 2.6.1.52). Catalysed by phosphoserine aminotransferase: 106073271.
(3) O-Phospho-L-serine <=> L-Serine. O-Phospho-L-serine + H2O <=> L-Serine + Orthophosphate (R00582, EC 3.1.3.3). Catalysed by phosphoserine phosphatase: 106067056.

[Reaction sequence 42]
(1) L-Glutamate <=> 4-Aminobutanoate. L-Glutamate <=> 4-Aminobutanoate + CO2 (R00261, EC 4.1.1.15). Catalysed by glutamate decarboxylase: 106072827.
(2) 4-Aminobutanoate <=> Succinate semialdehyde. 4-Aminobutanoate + 2-Oxoglutarate <=> Succinate semialdehyde + L-Glutamate (R01648, EC 2.6.1.19). Catalysed by 4-aminobutyrate aminotransferase / (S)-3-amino-2-methylpropionate transaminase: 106056277, 106074755, 106077561.
(3) Succinate semialdehyde <=> Succinate. Succinate semialdehyde + NAD+ + H2O <=> Succinate + NADH + H+ (R00713, EC 1.2.1.24). Catalysed by succinate-semialdehyde dehydrogenase: 106062653.

[Reaction sequence 43]
(1) 1D-myo-Inositol 1,3,4-trisphosphate <=> 1D-myo-Inositol 1,3,4,6-tetrakisphosphate. ATP + 1D-myo-Inositol 1,3,4-trisphosphate <=> ADP + 1D-myo-Inositol 1,3,4,6-tetrakisphosphate (R03429, EC 2.7.1.159). Catalysed by inositol-1,3,4-trisphosphate 5/6-kinase / inositol-tetrakisphosphate 1-kinase: 106055341.
(2) 1D-myo-Inositol 1,3,4,6-tetrakisphosphate <=> 1D-myo-Inositol 1,3,4,5,6-pentakisphosphate. ATP + 1D-myo-Inositol 1,3,4,6-tetrakisphosphate <=> ADP + 1D-myo-Inositol 1,3,4,5,6-pentakisphosphate (R03478, EC 2.7.1.140). Catalysed by inositol-polyphosphate multikinase: 106065597.
(3) 1D-myo-Inositol 1,3,4,5,6-pentakisphosphate <=> Phytic acid. Phytic acid + ADP <=> 1D-myo-Inositol 1,3,4,5,6-pentakisphosphate + ATP (R05202, EC 2.7.1.158). Catalysed by inositol-pentakisphosphate 2-kinase: 106056602.

[Reaction sequence 44]
(1) (Gal)2 (GlcA)1 (Xyl)1 (Ser)1 <=> (Gal)2 (GalNAc)1 (GlcA)1 (Xyl)1 (Ser)1. UDP-N-acetyl-D-galactosamine + G00157 <=> UDP + G00158 (R05929, EC 2.4.1.174). Catalysed by chondroitin sulfate N-acetylgalactosaminyltransferase 1/2: 106055870.
(2) (Gal)2 (GalNAc)1 (GlcA)1 (Xyl)1 (Ser)1 <=> (Gal)2 (GalNAc)1 (GlcA)2 (Xyl)1 (Ser)1. UDP-D-glucuronate + G00158 <=> UDP + G00159 (R05931, EC 2.4.1.226). Catalysed by chondroitin polymerizing factor: 106073373, 106073425; chondroitin sulfate synthase: 106056411, 106073757.
(3) (Gal)2 (GalNAc)1 (GlcA)2 (Xyl)1 (Ser)1 <=> (Gal)2 (GalNAc)2 (GlcA)2 (Xyl)1 (Ser)1. UDP-N-acetyl-D-galactosamine + G00159 <=> UDP + G00160 (R05932, EC 2.4.1.175). Catalysed by chondroitin polymerizing factor: 106073373, 106073425; chondroitin sulfate synthase: 106056411, 106073757.

[Reaction sequence 45]
(1) (Gal)2 (GlcA)1 (Xyl)1 (Ser)1 <=> (Gal)2 (GlcA)1 (GlcNAc)1 (Xyl)1 (Ser)1. UDP-N-acetyl-D-glucosamine + G00157 <=> UDP + G00162 (R05930, EC 2.4.1.223). Catalysed by alpha-1,4-N-acetylglucosaminyltransferase EXTL3: 106070127.
(2) (Gal)2 (GlcA)1 (GlcNAc)1 (Xyl)1 (Ser)1 <=> (Gal)2 (GlcA)2 (GlcNAc)1 (Xyl)1 (Ser)1. UDP-D-glucuronate + G00162 <=> UDP + G00163 (R05935, EC 2.4.1.225). Catalysed by glucuronyl/N-acetylglucosaminyl transferase EXT1: 106055537; glucuronyl/N-acetylglucosaminyl transferase EXT2: 106058680.
(3) (Gal)2 (GlcA)2 (GlcNAc)1 (Xyl)1 (Ser)1 <=> (Gal)2 (GlcA)2 (GlcNAc)2 (Xyl)1 (Ser)1. UDP-N-acetyl-D-glucosamine + G00163 <=> UDP + G00164 (R05936, EC 2.4.1.224). Catalysed by alpha-1,4-N-acetylglucosaminyltransferase EXTL3: 106070127.

[Reaction sequence 46]
(1) L-Glutamate <=> L-Glutamyl 5-phosphate. ATP + L-Glutamate <=> ADP + L-Glutamyl 5-phosphate (R00239, EC 2.7.2.11). Catalysed by delta-1-pyrroline-5-carboxylate synthetase: 106070387.
(2) L-Glutamyl 5-phosphate <=> L-Glutamate 5-semialdehyde. L-Glutamate 5-semialdehyde + Orthophosphate + NADP+ <=> L-Glutamyl 5-phosphate + NADPH + H+ (R03313, EC 1.2.1.41). Catalysed by delta-1-pyrroline-5-carboxylate synthetase: 106070387.
(3) L-Glutamate 5-semialdehyde <=> (S)-1-Pyrroline-5-carboxylate. L-Glutamate 5-semialdehyde <=> (S)-1-Pyrroline-5-carboxylate + H2O (R03314). Non-enzymatic.
(4) (S)-1-Pyrroline-5-carboxylate <=> L-Proline. L-Proline + NADP+ <=> (S)-1-Pyrroline-5-carboxylate + NADPH + H+ (R01251, EC 1.5.1.2). Catalysed by pyrroline-5-carboxylate reductase: 106075002.

[Reaction sequence 47]
(1) Triacylglycerol <=> 1,2-Diacyl-sn-glycerol. Triacylglycerol + H2O <=> 1,2-Diacyl-sn-glycerol + Fatty acid (R02250, EC 3.1.1.3). Catalysed by bile salt-stimulated lipase: 106061870; pancreatic triacylglycerol lipase: 106054787, 106055497, 106065101, 106065633, 106070173; pancreatic lipase-related protein 1: 106055498, 106055502, 106074209, 106079507; pancreatic lipase-related protein 2: 106059434.
(2) 1,2-Diacyl-sn-glycerol <=> 1-Acylglycerol. 1,2-Diacyl-sn-glycerol + H2O <=> 1-Acylglycerol + Fatty acid (R02687, EC 3.1.1.3). Catalysed by bile salt-stimulated lipase: 106061870; pancreatic triacylglycerol lipase: 106054787, 106055497, 106065101, 106065633, 106070173; pancreatic lipase-related protein 1: 106055498, 106055502, 106074209, 106079507; pancreatic lipase-related protein 2: 106059434.
(3) 1-Acylglycerol <=> Glycerol. 1-Acylglycerol + H2O <=> Glycerol + Fatty acid (R01351, EC 3.1.1.23). Catalysed by acylglycerol lipase: 106050125; abhydrolase domain-containing protein 16A: 106058401.

[Reaction sequence 48 (genes listed for only part of it)]
(1) Palmitoyl-CoA <=> 3-Dehydrosphinganine. Reaction R01281.
(2) 3-Dehydrosphinganine <=> Sphinganine. Sphinganine + NADP+ <=> 3-Dehydrosphinganine + NADPH + H+ (R02978, EC 1.1.1.102). Catalysed by 3-dehydrosphinganine reductase: 106073603.
(3) Sphinganine <=> Dihydroceramide. Acyl-CoA + Sphinganine <=> CoA + Dihydroceramide (R06517, EC 2.3.1.291, 2.3.1.297, 2.3.1.298). Catalysed by sphingoid base N-palmitoyltransferase: 106074898; very-long-chain ceramide synthase / ultra-long-chain ceramide synthase: 106074897.
(4) Dihydroceramide <=> N-Acylsphingosine. Reaction R06519.
(5) N-Acylsphingosine <=> Sphingosine. N-Acylsphingosine + H2O <=> Fatty acid + Sphingosine (R01494, EC 3.5.1.23). Catalysed by acid ceramidase: 106058418, 106058424; neutral ceramidase: 106078246.

[Reaction sequence 49]
(1) Propanoyl-CoA <=> (S)-Methylmalonyl-CoA. ATP + Propanoyl-CoA + HCO3- <=> ADP + Orthophosphate + (S)-Methylmalonyl-CoA (R01859, EC 6.4.1.3). Catalysed by propionyl-CoA carboxylase alpha subunit: 106057151; propionyl-CoA carboxylase beta subunit: 106055804.
(2) (S)-Methylmalonyl-CoA <=> (R)-Methylmalonyl-CoA. (R)-Methylmalonyl-CoA <=> (S)-Methylmalonyl-CoA (R02765, EC 5.1.99.1). Catalysed by methylmalonyl-CoA/ethylmalonyl-CoA epimerase: 106079731.
(3) (R)-Methylmalonyl-CoA <=> Succinyl-CoA (R00833, EC 5.4.99.2). Catalysed by methylmalonyl-CoA mutase: 106071399.

[Reaction sequence 50]
(1) Choline <=> Betaine aldehyde. Choline + Acceptor <=> Betaine aldehyde + Reduced acceptor (R01025, EC 1.1.99.1). Catalysed by choline dehydrogenase: 106070106.
(2) Betaine aldehyde <=> Betaine. Betaine aldehyde + NAD+ + H2O <=> Betaine + NADH + 2 H+ (R02565, EC 1.2.1.8). Catalysed by aldehyde dehydrogenase family 7 member A1: 106079896. Alternatively: Betaine aldehyde + NADP+ + H2O <=> Betaine + NADPH + 2 H+ (R02566, EC 1.2.1.8). Catalysed by aldehyde dehydrogenase family 7 member A1: 106079896.

The pathway described above: Metabolic pathways - Biomphalaria glabrata (bloodfluke planorb)
KEGG pathway bgt01100
